Alternate Carbon Metabolism in an organism or community that the file does not name
Subsystem of GCF_964246095.1 (pascalaldo/bigg_models_data), a genome-scale metabolic model of an organism or community that the file does not name. It holds 100 reactions and 126 genes.
The model file names no subsystems; reactions are grouped by the subsystem or pathway that their identifiers have in BiGG, VMH, KEGG or MetaCyc, so a group may be only a fragment of its pathway.

1. 1,3-propanediol dehydrogenase (13PPDH2)
   3-Hydroxypropanal + H+ + NADPH <-> 1,3-Propanediol + NADP+  (cytosol)
   Genes: CLOINNGCF_964246095_19565

2. 2hh24dd hydratase (2HH24DDH1)
   2-Hydroxyhepta-2-4-dienedioate + H2O -> 2,4-Dihydroxyhept-2-enedioate  (cytosol)

3. 2,4-dihydroxyhept-2-ene-1,7-dioic acid aldolase (DHEDAA), EC 4.1.2.52
   2,4-Dihydroxyhept-2-enedioate -> Pyruvate + Succinic semialdehyde  (cytosol)
   Genes: CLOINNGCF_964246095_05345 or CLOINNGCF_964246095_08555

4. Arbutin 6-phosphate glucohydrolase (AB6PGH), EC 3.2.1.86
   Arbutin 6-phosphate + H2O -> D-Glucose 6-phosphate + Hydroquinone  (cytosol)
   Genes: CLOINNGCF_964246095_02315 or CLOINNGCF_964246095_07815 or CLOINNGCF_964246095_10490 or CLOINNGCF_964246095_10655 or CLOINNGCF_964246095_19595 or CLOINNGCF_964246095_19965 or (CLOINNGCF_964246095_08235 and CLOINNGCF_964246095_10490)

5. Phosphoglucomutase (PGMT), EC 5.4.2.2, 5.4.2.5, 5.4.2.8
   D-Glucose 1-phosphate <-> D-Glucose 6-phosphate  (cytosol)
   Genes: CLOINNGCF_964246095_03890 or CLOINNGCF_964246095_04210 or CLOINNGCF_964246095_08200 or CLOINNGCF_964246095_12280

6. Acetyl-CoA:acetoacetyl-CoA transferase (ACACCT), EC 2.8.3.8, 2.8.3.9
   Acetoacetate + Acetyl-CoA -> Acetoacetyl-CoA + Acetate  (cytosol)
   Genes: CLOINNGCF_964246095_05930

7. N-acetylmuramate 6-phosphate hydrolase (ACM6PH), EC 4.2.1.126
   N-acetylmuramate 6-phosphate + H2O -> N-Acetyl-D-glucosamine 6-phosphate + D-Lactate  (cytosol)

8. N-acetylglucosamine-6-phosphate deacetylase (AGDC), EC 3.5.1.25
   N-Acetyl-D-glucosamine 6-phosphate + H2O -> Acetate + D-Glucosamine 6-phosphate  (cytosol)
   Genes: CLOINNGCF_964246095_03870 or CLOINNGCF_964246095_12955 or CLOINNGCF_964246095_13535

9. Glucosamine-6-phosphate deaminase (G6PDA), EC 3.5.99.6
   D-Glucosamine 6-phosphate + H2O -> D-Fructose 6-phosphate + Ammonium  (cytosol)
   Genes: CLOINNGCF_964246095_07445 or CLOINNGCF_964246095_13515 or CLOINNGCF_964246095_15455

10. Allulose 6-phosphate epimerase (ALLULPE), EC 5.1.3.-
   Allulose 6-phosphate <-> D-Fructose 6-phosphate  (cytosol)
   Genes: CLOINNGCF_964246095_06735

11. D-fructose 6-phosphate phosphatase (F6PP)
   D-Fructose 6-phosphate + H2O -> D-Fructose + Phosphate  (cytosol)
   Genes: CLOINNGCF_964246095_02505 or CLOINNGCF_964246095_10705 or CLOINNGCF_964246095_12280 or CLOINNGCF_964246095_12385 or CLOINNGCF_964246095_13500 or CLOINNGCF_964246095_17395

12. Hexokinase (D-fructose:ATP) (HEX7), EC 2.7.1.1, 2.7.1.4
   ATP + D-Fructose -> ADP + D-Fructose 6-phosphate + H+  (cytosol)
   Genes: CLOINNGCF_964246095_04435

13. Mannitol-1-phosphate 5-dehydrogenase (M1PD), EC 1.1.1.17
   D-Mannitol 1-phosphate + NAD+ <-> D-Fructose 6-phosphate + H+ + NADH  (cytosol)
   Genes: CLOINNGCF_964246095_05205 or CLOINNGCF_964246095_11420 or CLOINNGCF_964246095_11425 or CLOINNGCF_964246095_11555

14. Mannose-6-phosphate isomerase (MAN6PI), EC 5.3.1.8
   D-Mannose 6-phosphate <-> D-Fructose 6-phosphate  (cytosol)
   Genes: CLOINNGCF_964246095_05045 or CLOINNGCF_964246095_05225 or CLOINNGCF_964246095_08805 or CLOINNGCF_964246095_08950

15. Sorbitol-6-phosphate dehydrogenase (SBTPD), EC 1.1.1.140
   NAD+ + D-Sorbitol 6-phosphate <-> D-Fructose 6-phosphate + H+ + NADH  (cytosol)
   Genes: CLOINNGCF_964246095_08400

16. N-acetylmannosamine 6-phosphate epimerase (AMANAPEr), EC 5.1.3.9
   N-Acetyl-D-mannosamine 6-phosphate <-> N-Acetyl-D-glucosamine 6-phosphate  (cytosol)
   Genes: CLOINNGCF_964246095_17495 or CLOINNGCF_964246095_18995

17. Adenosine hydrolase (ADNUC), EC 3.2.2.1, 3.2.2.7, 3.2.2.8
   Adenosine + H2O -> Adenine + D-Ribose  (cytosol)
   Genes: CLOINNGCF_964246095_15505

18. Ribokinase (RBK), EC 2.7.1.15
   ATP + D-Ribose -> ADP + H+ + Alpha-D-Ribose 5-phosphate  (cytosol)
   Genes: CLOINNGCF_964246095_12085 or CLOINNGCF_964246095_14645 or CLOINNGCF_964246095_15500

19. Phosphopentomutase (PPM), EC 5.4.2.2, 5.4.2.7
   Alpha-D-Ribose 1-phosphate <-> Alpha-D-Ribose 5-phosphate  (cytosol)
   Genes: CLOINNGCF_964246095_18290

20. Ribose 5-phosphate phosphatase (R5PP)
   H2O + Alpha-D-Ribose 5-phosphate -> Phosphate + D-Ribose  (cytosol)
   Genes: CLOINNGCF_964246095_02505 or CLOINNGCF_964246095_12280 or CLOINNGCF_964246095_12385 or CLOINNGCF_964246095_13500 or CLOINNGCF_964246095_17395

21. Alcohol dehydrogenase (butanol) (ALCD4), EC 1.1.1.-
   Butanol + NAD+ <-> Butanal + H+ + NADH  (cytosol)

22. Aldehyde dehydrogenase (propanal, NADP) (ALDD3y)
   H2O + NADP+ + Propanal -> 2 H+ + NADPH + Propionate (n-C3:0)  (cytosol)
   Genes: CLOINNGCF_964246095_19565

23. Acetate-CoA ligase (ADP-forming) (ACCOAL), EC 6.2.1.13
   ATP + CoA + Propionate (n-C3:0) -> ADP + Phosphate + Propanoyl-CoA  (cytosol)

24. Phosphate acetyltransferase (PTA2), EC 2.3.1.222, 2.3.1.8
   Phosphate + Propanoyl-CoA -> CoA + Propanoyl phosphate  (cytosol)
   Genes: CLOINNGCF_964246095_12070

25. Propionate kinase (PPAKr), EC 2.7.2.15
   ADP + Propanoyl phosphate <-> ATP + Propionate (n-C3:0)  (cytosol)
   Genes: CLOINNGCF_964246095_19340

26. Allose kinase (ALLK), EC 2.7.1.55
   D-Allose + ATP -> ADP + D-Allose 6-phosphate + H+  (cytosol)

27. Allose 6-phosphate isomerase (ALLPI), EC 5.3.1.6
   D-Allose 6-phosphate <-> Allulose 6-phosphate  (cytosol)
   Genes: CLOINNGCF_964246095_04870

28. Allantoate amidohydrolase (ALLTAMH), EC 3.5.3.9
   Allantoate + 2 H2O + 2 H+ -> CO2 + 2 Ammonium + (-)-Ureidoglycolate  (cytosol)
   Genes: CLOINNGCF_964246095_15260

29. Altronate hydrolase (ALTRH), EC 4.2.1.7
   D-Altronate -> 2-Dehydro-3-deoxy-D-gluconate + H2O  (cytosol)
   Genes: CLOINNGCF_964246095_11400 or CLOINNGCF_964246095_11405

30. 2-dehydro-3-deoxygluconokinase (DDGLK), EC 2.7.1.178, 2.7.1.45
   2-Dehydro-3-deoxy-D-gluconate + ATP -> 2-Dehydro-3-deoxy-D-gluconate 6-phosphate + ADP + H+  (cytosol)

31. L-ascorbate 6-phosphate lactonase (ASCBPL), EC 3.1.1.-
   L-ascorbate-6-phosphate + H2O -> 3-keto-L-gulonate-6-phosphate + H+  (cytosol)
   Genes: CLOINNGCF_964246095_11865

32. 3-keto-L-gulonate 6-phosphate decarboxylase (KG6PDC), EC 4.1.1.85
   3-keto-L-gulonate-6-phosphate + H+ -> CO2 + L-Xylulose 5-phosphate  (cytosol)

33. L-xylulose 5-phosphate 3-epimerase (X5PL3E), EC 5.-.-.-, 5.1.3.22
   L-Xylulose 5-phosphate -> L-Ribulose 5-phosphate  (cytosol)
   Genes: CLOINNGCF_964246095_11835

34. L-ribulose-phosphate 4-epimerase (RBP4E), EC 5.1.3.4
   L-Ribulose 5-phosphate <-> D-Xylulose 5-phosphate  (cytosol)
   Genes: CLOINNGCF_964246095_08320 or CLOINNGCF_964246095_11840 or CLOINNGCF_964246095_20085

35. 6-phospho-beta-glucosidase (BGLA1)
   6-Phospho-beta-D-glucosyl-(1,4)-D-glucose + H2O -> D-Glucose 6-phosphate + D-Glucose  (cytosol)
   Genes: CLOINNGCF_964246095_02315 or CLOINNGCF_964246095_07815 or CLOINNGCF_964246095_08235 or CLOINNGCF_964246095_10490 or CLOINNGCF_964246095_19595 or CLOINNGCF_964246095_19965

36. Acetyl-CoA:butyrate-CoA transferase (BUTCT), EC 2.8.3.8
   Acetyl-CoA + Butyrate (n-C4:0) -> Acetate + Butanoyl-CoA  (cytosol)

37. 3,5-cyclic-nucleotide phosphodiesterase (CDGUNPD)
   Cyclic diguanosine monophosphate + H2O -> 5-Phosphoguanylyl(3->5)guanosine + H+  (cytosol)
   Genes: CLOINNGCF_964246095_01940 or CLOINNGCF_964246095_03040 or CLOINNGCF_964246095_03290 or CLOINNGCF_964246095_09400 or CLOINNGCF_964246095_10260 or CLOINNGCF_964246095_10775 or CLOINNGCF_964246095_17130 or CLOINNGCF_964246095_17405 or CLOINNGCF_964246095_20040

38. Cytidine hydrolase (CYTDH), EC 3.2.2.3, 3.2.2.8
   Cytidine + H2O -> Cytosine + D-Ribose  (cytosol)
   Genes: CLOINNGCF_964246095_15505

39. Diacetylchitobiose-6-phosphate hydrolase (DC6PH)
   Diacetylchitobiose-6-phosphate + H2O -> N-Acetyl-D-glucosamine 6-phosphate + N-Acetyl-D-glucosamine  (cytosol)
   Genes: CLOINNGCF_964246095_18690

40. 2,5-diketo-D-gluconate reductase (DKGLCNR1)
   2,5-diketo-D-gluconate + H+ + NADPH -> 2-Dehydro-L-gulonate + NADP+  (cytosol)
   Genes: CLOINNGCF_964246095_19700

41. 2-Dehydro-L-gulonate reductase to gluconate (NADPH) (2DGULRGy)
   2-Dehydro-L-gulonate + H+ + NADPH -> D-Gluconate + NADP+  (cytosol)

42. 5-keto-D-gluconate 5-reductase (5DKGR)
   D-Gluconate + NAD+ <-> 5-Dehydro-D-gluconate + H+ + NADH  (cytosol)
   Genes: CLOINNGCF_964246095_19445

43. D-fructose 1-phosphate phosphatase (F1PP)
   D-Fructose 1-phosphate + H2O -> D-Fructose + Phosphate  (cytosol)
   Genes: CLOINNGCF_964246095_02505 or CLOINNGCF_964246095_12280 or CLOINNGCF_964246095_13500 or CLOINNGCF_964246095_17395

44. L-fuculose 1-phosphate aldolase (FCLPA), EC 4.1.2.17
   L-Fuculose 1-phosphate <-> Dihydroxyacetone phosphate + L-Lactaldehyde  (cytosol)
   Genes: CLOINNGCF_964246095_04035 or CLOINNGCF_964246095_12630 or CLOINNGCF_964246095_17875

45. Alkaline phosphatase (ALKP), EC 3.1.3.1, 3.1.3.2
   Dihydroxyacetone phosphate + H2O -> Dihydroxyacetone + Phosphate  (cytosol)
   Genes: CLOINNGCF_964246095_12280

46. Dihydroxyacetone phosphotransferase (DHAPT), EC 2.7.1.121
   Dihydroxyacetone + Phosphoenolpyruvate -> Dihydroxyacetone phosphate + Pyruvate  (cytosol)
   Genes: CLOINNGCF_964246095_07115 or (CLOINNGCF_964246095_07110 and CLOINNGCF_964246095_12620) or (CLOINNGCF_964246095_12615 and CLOINNGCF_964246095_13745 and CLOINNGCF_964246095_17795)

47. Glycerol-3-phosphate dehydrogenase (NADP) (G3PD2), EC 1.1.1.94
   Glycerol 3-phosphate + NADP+ <-> Dihydroxyacetone phosphate + H+ + NADPH  (cytosol)
   Genes: CLOINNGCF_964246095_00650 or CLOINNGCF_964246095_17780

48. Tagatose-bisphosphate aldolase (TGBPA), EC 4.1.2.40
   D-Tagatose 1,6-biphosphate <-> Dihydroxyacetone phosphate + Glyceraldehyde 3-phosphate  (cytosol)
   Genes: CLOINNGCF_964246095_04045 or CLOINNGCF_964246095_08375 or (CLOINNGCF_964246095_08375 and CLOINNGCF_964246095_16630)

49. Glyceraldehyde-3-phosphate phosphatase (GAPP)
   Glyceraldehyde 3-phosphate + H2O -> D-Glyceraldehyde + Phosphate  (cytosol)
   Genes: CLOINNGCF_964246095_12280

50. Alcohol dehydrogenase (glycerol) (ALCD19), EC 1.1.1.21, 1.1.1.72
   D-Glyceraldehyde + H+ + NADH <-> Glycerol + NAD+  (cytosol)
   Genes: CLOINNGCF_964246095_12605

51. Glycerol dehydrogenase (GLYCDx), EC 1.1.1.6
   Glycerol + NAD+ -> Dihydroxyacetone + H+ + NADH  (cytosol)
   Genes: CLOINNGCF_964246095_09235

52. Glycerol kinase (GLYK), EC 2.7.1.30
   ATP + Glycerol -> ADP + Glycerol 3-phosphate + H+  (cytosol)
   Genes: CLOINNGCF_964246095_02175

53. Glycerol-3-phosphatase (G3PT), EC 3.1.3.2, 3.1.3.21
   Glycerol 3-phosphate + H2O -> Glycerol + Phosphate  (cytosol)
   Genes: CLOINNGCF_964246095_02505 or CLOINNGCF_964246095_12385

54. Lactaldehyde dehydrogenase (LCADi), EC 1.2.1.22
   H2O + L-Lactaldehyde + NAD+ -> 2 H+ + L-Lactate + NADH  (cytosol)
   Genes: CLOINNGCF_964246095_10130

55. Beta-fructofuranosidase (FFSD), EC 3.2.1.26
   H2O + Sucrose 6-phosphate -> D-Fructose + D-Glucose 6-phosphate  (cytosol)
   Genes: CLOINNGCF_964246095_04430

56. Fructose-1-phosphate kinase (FRUK), EC 2.7.1.56
   ATP + D-Fructose 1-phosphate -> ADP + D-Fructose 1,6-bisphosphate + H+  (cytosol)
   Genes: CLOINNGCF_964246095_04490 or CLOINNGCF_964246095_08795

57. L-galactonate oxidoreductase (GALCTLO), EC 1.1.1.
   L-Galactonate + NAD+ -> H+ + NADH + D-Tagaturonate  (cytosol)

58. Tagaturonate reductase (TAGURr), EC 1.1.1.58
   D-Altronate + NAD+ <-> H+ + NADH + D-Tagaturonate  (cytosol)

59. A-galactosidase (melibiose) (GALS3), EC 3.2.1.22
   H2O + Melibiose -> D-Galactose + D-Glucose  (cytosol)
   Genes: CLOINNGCF_964246095_03855

60. Galactokinase (GALKr), EC 2.7.1.6
   ATP + D-Galactose <-> ADP + Alpha-D-Galactose 1-phosphate + H+  (cytosol)
   Genes: CLOINNGCF_964246095_08720

61. Galactitol-1-phosphate dehydrogenase (GLTPD), EC 1.1.1.251
   Galactitol 1-phosphate + NAD+ <-> H+ + NADH + D-Tagatose 6-phosphate  (cytosol)
   Genes: CLOINNGCF_964246095_08055 or CLOINNGCF_964246095_08090 or CLOINNGCF_964246095_08350

62. Phosphofructokinase (PFK_2), EC 2.7.1.11, 2.7.1.144, 2.7.1.56
   ATP + D-Tagatose 6-phosphate -> ADP + H+ + D-Tagatose 1,6-biphosphate  (cytosol)
   Genes: CLOINNGCF_964246095_02635 or CLOINNGCF_964246095_04490

63. Phosphogluconate phosphatase (GNP)
   6-Phospho-D-gluconate + H2O -> D-Gluconate + Phosphate  (cytosol)
   Genes: CLOINNGCF_964246095_12280

64. Hydroxypyruvate reductase (NADH) (HPYRRx), EC 1.1.1.26, 1.1.1.29, 1.1.1.81
   H+ + Hydroxypyruvate + NADH -> (R)-Glycerate + NAD+  (cytosol)
   Genes: CLOINNGCF_964246095_11470 or CLOINNGCF_964246095_11475

65. Hydroxypyruvate reductase (NADPH) (HPYRRy), EC 1.1.1.79, 1.1.1.81
   H+ + Hydroxypyruvate + NADPH -> (R)-Glycerate + NADP+  (cytosol)
   Genes: CLOINNGCF_964246095_11470

66. Ketoinositol reductase (INOSR)
   2-Inosose + H+ + NADPH -> Myo-Inositol + NADP+  (cytosol)
   Genes: CLOINNGCF_964246095_06880 or CLOINNGCF_964246095_19400

67. B-galactosidase (LACZpp), EC 3.2.1.108, 3.2.1.23
   H2O + Lactose -> D-Galactose + D-Glucose  (periplasm)

68. 2-O-alpha-mannosyl-6-phosphate-D-glycerate hydrolase (MANPGH), EC 3.2.1.170
   H2O + 2(alpha-D-Mannosyl-6-phosphate)-D-glycerate -> (R)-Glycerate + D-Mannose 6-phosphate  (cytosol)
   Genes: CLOINNGCF_964246095_06390

69. Mannose 6-phosphate phosphatase (MN6PP)
   H2O + D-Mannose 6-phosphate -> D-Mannose + Phosphate  (cytosol)
   Genes: CLOINNGCF_964246095_02505 or CLOINNGCF_964246095_10705 or CLOINNGCF_964246095_12280 or CLOINNGCF_964246095_12385 or CLOINNGCF_964246095_13500

70. Hexokinase (D-mannose:ATP) (HEX4), EC 2.7.1.1, 2.7.1.7
   ATP + D-Mannose -> ADP + H+ + D-Mannose 6-phosphate  (cytosol)
   Genes: CLOINNGCF_964246095_19380

71. Phosphomannomutase (PMANM), EC 5.4.2.8
   D-Mannose 1-phosphate <-> D-Mannose 6-phosphate  (cytosol)
   Genes: CLOINNGCF_964246095_17790

72. 2-Oxobutanoate formate lyase (OBTFL), EC 2.3.1.54
   2-Oxobutanoate + CoA -> Formate + Propanoyl-CoA  (cytosol)
   Genes: CLOINNGCF_964246095_03180 or CLOINNGCF_964246095_14495 or (CLOINNGCF_964246095_03185 and CLOINNGCF_964246095_17500) or (CLOINNGCF_964246095_03185 and CLOINNGCF_964246095_17635) or (CLOINNGCF_964246095_16655 and CLOINNGCF_964246095_16660)

73. Phosphoglycolate phosphatase (PGLYCP), EC 3.1.3.18
   2-Phosphoglycolate + H2O -> Glycolate + Phosphate  (cytosol)
   Genes: CLOINNGCF_964246095_04925 or CLOINNGCF_964246095_11030 or CLOINNGCF_964246095_13870 or CLOINNGCF_964246095_15535 or CLOINNGCF_964246095_19390

74. Phosphopentomutase 2 (deoxyribose) (PPM2), EC 5.4.2.7
   2-Deoxy-D-ribose 1-phosphate <-> 2-Deoxy-D-ribose 5-phosphate  (cytosol)
   Genes: CLOINNGCF_964246095_18290

75. Deoxyribose-phosphate aldolase (DRPA), EC 4.1.2.4
   2-Deoxy-D-ribose 5-phosphate -> Acetaldehyde + Glyceraldehyde 3-phosphate  (cytosol)
   Genes: CLOINNGCF_964246095_08910 or CLOINNGCF_964246095_09045

76. Aldehyde dehydrogenase (acetaldehyde, NAD) (ALDD2x), EC 1.2.1.3, 1.2.1.5
   Acetaldehyde + H2O + NAD+ -> Acetate + 2 H+ + NADH  (cytosol)
   Genes: CLOINNGCF_964246095_10130

77. Aldehyde dehydrogenase (acetaldehyde, NADP) (ALDD2y), EC 1.2.1.-, 1.2.1.4, 1.2.1.5
   Acetaldehyde + H2O + NADP+ -> Acetate + 2 H+ + NADPH  (cytosol)
   Genes: CLOINNGCF_964246095_14830 or CLOINNGCF_964246095_19565

78. Ribulose-5-Phosphate Phosphatase (RU5PP)
   H2O + D-Ribulose 5-phosphate -> Phosphate + D-Ribulose  (cytosol)
   Genes: CLOINNGCF_964246095_17395

79. Sucrose hydrolyzing enzyme (SUCR), EC 2.4.1.10, 2.4.1.4, 2.4.1.9, 3.2.1.10, 3.2.1.20, 3.2.1.26, 3.2.1.48
   H2O + Sucrose -> D-Fructose + D-Glucose  (cytosol)
   Genes: CLOINNGCF_964246095_04430

80. Trehalose-6-phosphate hydrolase (TRE6PH), EC 3.2.1.122, 3.2.1.93
   H2O + Alpha,alpha'-Trehalose 6-phosphate -> D-Glucose 6-phosphate + D-Glucose  (cytosol)
   Genes: CLOINNGCF_964246095_18780

81. TREP
   Phosphate + Trehalose -> D-Glucose 1-phosphate + D-Glucose  (cytosol)

82. Maltodextrin phosphorylase (maltopentaose) (MLTP1), EC 2.4.1.1
   Maltopentaose + Phosphate <-> D-Glucose 1-phosphate + Maltotetraose  (cytosol)
   Genes: CLOINNGCF_964246095_13105

83. Maltodextrin phosphorylase (maltohexaose) (MLTP2), EC 2.4.1.1
   Maltohexaose + Phosphate <-> D-Glucose 1-phosphate + Maltopentaose  (cytosol)
   Genes: CLOINNGCF_964246095_13105

84. Maltodextrin phosphorylase (maltoheptaose) (MLTP3), EC 2.4.1.1
   Maltoheptaose + Phosphate <-> D-Glucose 1-phosphate + Maltohexaose  (cytosol)
   Genes: CLOINNGCF_964246095_13105

85. Amylomaltase (maltohexaose) (AMALT4), EC 2.4.1.25
   Maltose + Maltohexaose -> D-Glucose + Maltoheptaose  (cytosol)
   Genes: CLOINNGCF_964246095_13100

86. Amylomaltase (maltopentaose) (AMALT3), EC 2.4.1.25
   Maltose + Maltopentaose -> D-Glucose + Maltohexaose  (cytosol)
   Genes: CLOINNGCF_964246095_13100

87. Amylomaltase (maltotetraose) (AMALT2), EC 2.4.1.25
   Maltose + Maltotetraose -> D-Glucose + Maltopentaose  (cytosol)
   Genes: CLOINNGCF_964246095_13100

88. Maltodextrin glucosidase (maltotetraose) (MLTG2)
   H2O + Maltotetraose -> D-Glucose + Maltotriose  (cytosol)

89. Amylomaltase (maltotriose) (AMALT1), EC 2.4.1.25
   Maltose + Maltotriose -> D-Glucose + Maltotetraose  (cytosol)
   Genes: CLOINNGCF_964246095_13100

90. Maltodextrin glucosidase (maltotriose) (MLTG1), EC 3.2.1.20
   H2O + Maltotriose -> D-Glucose + Maltose  (cytosol)

91. UDPglucose 4-epimerase (UDPG4E), EC 5.1.3.2
   UDPglucose <-> UDPgalactose  (cytosol)
   Genes: CLOINNGCF_964246095_07010 or CLOINNGCF_964246095_17955 or CLOINNGCF_964246095_20425

92. Uridine hydrolase (URIH), EC 3.2.2.3
   H2O + Uridine -> D-Ribose + Uracil  (cytosol)
   Genes: CLOINNGCF_964246095_15505

93. Xylose isomerase (XYLI1), EC 5.3.1.5
   D-Xylose <-> D-Xylulose  (cytosol)

94. Xylulokinase (XYLK), EC 2.7.1.17
   ATP + D-Xylulose -> ADP + H+ + D-Xylulose 5-phosphate  (cytosol)
   Genes: CLOINNGCF_964246095_08065

95. Gamma-glutamyl-gamma aminobutyric acid dehydrogenase (GGGABADr), EC 1.2.1.-
   Gamma-glutamyl-gamma-butyraldehyde + H2O + NADP+ <-> Gamma-glutamyl-gamma aminobutyric acid + 2 H+ + NADPH  (cytosol)

96. Gamma-glutamyl-gamma-aminobutyric acid hydrolase (GGGABAH), EC 3.5.1.94
   Gamma-glutamyl-gamma aminobutyric acid + H2O -> 4-Aminobutanoate + L-Glutamate  (cytosol)
   Genes: CLOINNGCF_964246095_01020

97. Gamma glutamyl putrescine synthase (GGPTRCS), EC 6.3.1.11
   ATP + L-Glutamate + Putrescine -> ADP + Gamma-glutamyl-putrescine + H+ + Phosphate  (cytosol)

98. Gamma glutamyl putrescine oxidase (GGPTRCO)
   Gamma-glutamyl-putrescine + H2O + O2 -> Gamma-glutamyl-gamma-butyraldehyde + Hydrogen peroxide + Ammonium  (cytosol)
   Genes: CLOINNGCF_964246095_13995

99. Phenylacetate-CoA ligase (PACCOAL), EC 6.2.1.30
   ATP + CoA + Phenylacetic acid -> AMP + Phenylacetyl-CoA + Diphosphate  (cytosol)

100. Phenylacetyl-CoA thioesterase (PACOAT)
   H2O + Phenylacetyl-CoA -> CoA + H+ + Phenylacetic acid  (cytosol)
   Genes: CLOINNGCF_964246095_08760